A KEGG organism pathway
Organism: Mesocricetus auratus (golden hamster) (Eukaryotes > Animals > Mammals > Rodents)
The steps and any description are KEGG's general ones. This genome's genes are matched to them by orthology.

Reaction sequence 1:
1. beta-D-Glucose 6-phosphate <=> D-Glucono-1,5-lactone 6-phosphate. beta-D-Glucose 6-phosphate + NADP+ <=> D-Glucono-1,5-lactone 6-phosphate + NADPH + H+ (R02736, EC 1.1.1.363, 1.1.1.49). Catalysed by glucose-6-phosphate 1-dehydrogenase: G6pd (101824850). Alternatively: beta-D-Glucose 6-phosphate + NAD+ <=> D-Glucono-1,5-lactone 6-phosphate + NADH + H+ (R10907, EC 1.1.1.363). Catalysed by glucose-6-phosphate 1-dehydrogenase: G6pd.
2. D-Glucono-1,5-lactone 6-phosphate <=> 6-Phospho-D-gluconate. D-Glucono-1,5-lactone 6-phosphate + H2O <=> 6-Phospho-D-gluconate (R02035, EC 3.1.1.31). Catalysed by 6-phosphogluconolactonase: Pgls (101827206).
3. 6-Phospho-D-gluconate <=> D-Ribulose 5-phosphate. 6-Phospho-D-gluconate + NADP+ <=> D-Ribulose 5-phosphate + CO2 + NADPH + H+ (R01528, EC 1.1.1.44). Catalysed by 6-phosphogluconate dehydrogenase: Pgd (101830889). Alternatively: 6-Phospho-D-gluconate + NAD+ <=> D-Ribulose 5-phosphate + CO2 + NADH + H+ (R10221, EC 1.1.1.343). Catalysed by 6-phosphogluconate dehydrogenase: Pgd.
4. D-Ribulose 5-phosphate <=> D-Xylulose 5-phosphate (R01529, EC 5.1.3.1). Catalysed by ribulose-phosphate 3-epimerase: Rpe (101834267).
5. From the product of step 3: D-Ribulose 5-phosphate <=> D-Ribose 5-phosphate. D-Ribose 5-phosphate <=> D-Ribulose 5-phosphate (R01056, EC 5.3.1.6). Catalysed by ribose 5-phosphate isomerase A: Rpia (101842968).
6. D-Ribose 5-phosphate + D-Xylulose 5-phosphate <=> Sedoheptulose 7-phosphate + D-Glyceraldehyde 3-phosphate. Sedoheptulose 7-phosphate + D-Glyceraldehyde 3-phosphate <=> D-Ribose 5-phosphate + D-Xylulose 5-phosphate (R01641, EC 2.2.1.1). Catalysed by transketolase: Tktl1 (101839441), Tktl2 (101839576), Tkt (101841500).
7. Sedoheptulose 7-phosphate + D-Glyceraldehyde 3-phosphate <=> D-Erythrose 4-phosphate + D-Fructose 6-phosphate (R08575, EC 2.2.1.2). Catalysed by transaldolase: Taldo1 (101826136).
8. D-Erythrose 4-phosphate + D-Xylulose 5-phosphate <=> D-Fructose 6-phosphate + D-Glyceraldehyde 3-phosphate. D-Fructose 6-phosphate + D-Glyceraldehyde 3-phosphate <=> D-Erythrose 4-phosphate + D-Xylulose 5-phosphate (R01067, EC 2.2.1.1). Catalysed by transketolase: Tktl1, Tktl2, Tkt.
9. D-Fructose 6-phosphate <=> alpha-D-Glucose 6-phosphate. alpha-D-Glucose 6-phosphate <=> D-Fructose 6-phosphate (R13199, EC 5.3.1.9). Catalysed by glucose-6-phosphate isomerase: Gpi (101830188).
10. alpha-D-Glucose 6-phosphate <=> beta-D-Glucose 6-phosphate (R02739, EC 5.3.1.9). Catalysed by glucose-6-phosphate isomerase: Gpi.

Reaction sequence 2 (genes listed for only part of it):
1. CO2 + D-Ribulose 1,5-bisphosphate <=> 3-Phospho-D-glycerate. Reaction R00024. No gene is listed for this step.
2. 3-Phospho-D-glycerate <=> 3-Phospho-D-glyceroyl phosphate. ATP + 3-Phospho-D-glycerate <=> ADP + 3-Phospho-D-glyceroyl phosphate (R01512, EC 2.7.2.3). Catalysed by phosphoglycerate kinase: Pgk1 (101829392), Pgk2 (101830160), 110340293.
3. 3-Phospho-D-glyceroyl phosphate <=> D-Glyceraldehyde 3-phosphate. D-Glyceraldehyde 3-phosphate + Orthophosphate + NAD+ <=> 3-Phospho-D-glyceroyl phosphate + NADH + H+ (R01061, EC 1.2.1.12). Catalysed by glyceraldehyde 3-phosphate dehydrogenase (phosphorylating): 101823612, 101826794, 101833705, 101839074, 106022412, 121132728, Gapdh (121132788), 121141373.
4. D-Glyceraldehyde 3-phosphate <=> Glycerone phosphate (R01015, EC 5.3.1.1). Catalysed by triosephosphate isomerase (TIM): Tpi1 (101843280).
5. D-Glyceraldehyde 3-phosphate + Glycerone phosphate <=> D-Fructose 1,6-bisphosphate. D-Fructose 1,6-bisphosphate <=> Glycerone phosphate + D-Glyceraldehyde 3-phosphate (R01068, EC 4.1.2.13). Catalysed by fructose-bisphosphate aldolase, class I: Aldoc (101828733), Aldob (101835266), 101835270, Aldoa (101839423).
6. D-Fructose 1,6-bisphosphate <=> D-Fructose 6-phosphate. D-Fructose 1,6-bisphosphate + H2O <=> D-Fructose 6-phosphate + Orthophosphate (R00762, EC 3.1.3.11). Catalysed by fructose-1,6-bisphosphatase I: Fbp2 (101822404), Fbp1 (101835605).
7. D-Fructose 6-phosphate + D-Glyceraldehyde 3-phosphate <=> D-Erythrose 4-phosphate + D-Xylulose 5-phosphate. Reaction R01067 (Tktl1, Tktl2, Tkt), as in step 8 of reaction sequence 1.
8. D-Erythrose 4-phosphate + Glycerone phosphate <=> Sedoheptulose 1,7-bisphosphate. Sedoheptulose 1,7-bisphosphate <=> Glycerone phosphate + D-Erythrose 4-phosphate (R01829, EC 4.1.2.13). Catalysed by fructose-bisphosphate aldolase, class I: Aldoc, Aldob, 101835270, Aldoa.
9. From the product of step 7: D-Erythrose 4-phosphate + D-Fructose 6-phosphate <=> Sedoheptulose 7-phosphate + D-Glyceraldehyde 3-phosphate. Reaction R08575 (Taldo1), as in step 7 of reaction sequence 1.
10. From the product of step 8: Sedoheptulose 1,7-bisphosphate <=> Sedoheptulose 7-phosphate. Reaction R01845. No gene is listed for this step.
11. Sedoheptulose 7-phosphate + D-Glyceraldehyde 3-phosphate <=> D-Ribose 5-phosphate + D-Xylulose 5-phosphate. Reaction R01641 (Tktl1, Tktl2, Tkt), as in step 6 of reaction sequence 1.
12. D-Ribose 5-phosphate <=> D-Ribulose 5-phosphate. Reaction R01056 (Rpia), as in step 5 of reaction sequence 1.
13. From the product of step 11: D-Xylulose 5-phosphate <=> D-Ribulose 5-phosphate. Reaction R01529 (Rpe), as in step 4 of reaction sequence 1.
14. D-Ribulose 5-phosphate <=> D-Ribulose 1,5-bisphosphate. Reaction R01523. No gene is listed for this step.

Further reactions:
  Acetyl-CoA <=> Malonyl-CoA. ATP + Acetyl-CoA + HCO3- <=> ADP + Orthophosphate + Malonyl-CoA (R00742, EC 6.4.1.2). Catalysed by acetyl-CoA carboxylase / biotin carboxylase 2: Acacb (101823042); acetyl-CoA carboxylase / biotin carboxylase 1: Acaca (101829270).
  3-Hydroxypropionyl-CoA <=> Propenoyl-CoA. 3-Hydroxypropionyl-CoA <=> Propenoyl-CoA + H2O (R03045, EC 4.2.1.17). Catalysed by enoyl-CoA hydratase: Echs1 (101823956); enoyl-CoA hydratase / 3-hydroxyacyl-CoA dehydrogenase / 3,2-trans-enoyl-CoA isomerase: Ehhadh (101832275); enoyl-CoA hydratase / long-chain 3-hydroxyacyl-CoA dehydrogenase: Hadha (101836365).
  Propanoyl-CoA <=> (S)-Methylmalonyl-CoA. ATP + Propanoyl-CoA + HCO3- <=> ADP + Orthophosphate + (S)-Methylmalonyl-CoA (R01859, EC 6.4.1.3). Catalysed by propionyl-CoA carboxylase alpha subunit: Pcca (101823310); propionyl-CoA carboxylase beta subunit: Pccb (101827757).
  (S)-Methylmalonyl-CoA <=> (R)-Methylmalonyl-CoA. (R)-Methylmalonyl-CoA <=> (S)-Methylmalonyl-CoA (R02765, EC 5.1.99.1). Catalysed by methylmalonyl-CoA/ethylmalonyl-CoA epimerase: Mcee (101823504).
  (R)-Methylmalonyl-CoA <=> Succinyl-CoA (R00833, EC 5.4.99.2). Catalysed by methylmalonyl-CoA mutase: Mmut (101831488).
  Succinate <=> Fumarate. Quinone + Succinate <=> Hydroquinone + Fumarate (R02164, EC 1.3.5.1). Catalysed by succinate dehydrogenase (ubiquinone) flavoprotein subunit: Sdha (101827549); succinate dehydrogenase (ubiquinone) iron-sulfur subunit: Sdhb (101839856); succinate dehydrogenase (ubiquinone) cytochrome b560 subunit: Sdhc (101840886); succinate dehydrogenase (ubiquinone) membrane anchor subunit: Sdhd (101825913).
  Fumarate <=> (S)-Malate. (S)-Malate <=> Fumarate + H2O (R01082, EC 4.2.1.2). Catalysed by fumarate hydratase, class II: Fh (101842810).
  Crotonoyl-CoA <=> (S)-3-Hydroxybutanoyl-CoA. (S)-3-Hydroxybutanoyl-CoA <=> Crotonoyl-CoA + H2O (R03026, EC 4.2.1.17). Catalysed by enoyl-CoA hydratase: Echs1; enoyl-CoA hydratase / 3-hydroxyacyl-CoA dehydrogenase / 3,2-trans-enoyl-CoA isomerase: Ehhadh; enoyl-CoA hydratase / long-chain 3-hydroxyacyl-CoA dehydrogenase: Hadha.
  (S)-3-Hydroxybutanoyl-CoA <=> Acetoacetyl-CoA. (S)-3-Hydroxybutanoyl-CoA + NAD+ <=> Acetoacetyl-CoA + NADH + H+ (R01975, EC 1.1.1.35). Catalysed by 3-hydroxyacyl-CoA dehydrogenase: Hadh (101828496); enoyl-CoA hydratase / 3-hydroxyacyl-CoA dehydrogenase / 3,2-trans-enoyl-CoA isomerase: Ehhadh.
  Acetoacetyl-CoA <=> Acetyl-CoA. 2 Acetyl-CoA <=> CoA + Acetoacetyl-CoA (R00238, EC 2.3.1.9). Catalysed by acetyl-CoA C-acetyltransferase: Acat1 (101834622), 106023252, 121132796.
  Pyruvate <=> Oxaloacetate. ATP + Pyruvate + HCO3- <=> ADP + Orthophosphate + Oxaloacetate (R00344, EC 6.4.1.1). Catalysed by pyruvate carboxylase: Pc (101824381).
  Oxaloacetate <=> (S)-Malate. (S)-Malate + NAD+ <=> Oxaloacetate + NADH + H+ (R00342, EC 1.1.1.37). Catalysed by malate dehydrogenase: Mdh1 (101833324); malate dehydrogenase: Mdh2 (101844686).
  2-Oxoglutarate <=> Isocitrate. Isocitrate + NADP+ <=> 2-Oxoglutarate + CO2 + NADPH + H+ (R00267, EC 1.1.1.42). Catalysed by isocitrate dehydrogenase: Idh2 (101826284), Idh1 (101836103).
  Isocitrate <=> cis-Aconitate. Isocitrate <=> cis-Aconitate + H2O (R01900, EC 4.2.1.3). Catalysed by aconitate hydratase: Aco1 (101826983), Aco2 (101840520).
  cis-Aconitate <=> Citrate. Citrate <=> cis-Aconitate + H2O (R01325, EC 4.2.1.3). Catalysed by aconitate hydratase: Aco1, Aco2.
  Citrate <=> Acetyl-CoA. ATP + Citrate + CoA <=> ADP + Orthophosphate + Acetyl-CoA + Oxaloacetate (R00352, EC 2.3.3.8). Catalysed by ATP citrate (pro-S)-lyase: Acly (101830495).
  (2S)-Ethylmalonyl-CoA <=> (2R)-Ethylmalonyl-CoA (R09979, EC 5.1.99.1). Catalysed by methylmalonyl-CoA/ethylmalonyl-CoA epimerase: Mcee.
  Oxaloacetate + Acetyl-CoA <=> Citrate. Citrate + CoA <=> Acetyl-CoA + H2O + Oxaloacetate (R00351, EC 2.3.3.1). Catalysed by citrate synthase: Cs (101826819).
  Isocitrate <=> Oxalosuccinate. Isocitrate + NADP+ <=> Oxalosuccinate + NADPH + H+ (R01899, EC 1.1.1.42). Catalysed by isocitrate dehydrogenase: Idh2, Idh1.
  Oxalosuccinate <=> 2-Oxoglutarate. Oxalosuccinate <=> 2-Oxoglutarate + CO2 (R00268, EC 1.1.1.42). Catalysed by isocitrate dehydrogenase: Idh2, Idh1.
  2-Oxoglutarate <=> L-Glutamate. L-Glutamate + NADP+ + H2O <=> 2-Oxoglutarate + Ammonia + NADPH + H+ (R00248, EC 1.4.1.3). Catalysed by glutamate dehydrogenase (NAD(P)+): Glud1 (101825238).
  Glutaryl-CoA <=> Crotonoyl-CoA. Glutaryl-CoA + Electron-transferring flavoprotein <=> Crotonoyl-CoA + Reduced electron-transferring flavoprotein + CO2 (R02488, EC 1.3.8.6). Catalysed by glutaryl-CoA dehydrogenase: Gcdh (101834870).
  L-2-Aminoadipate <=> 2-Oxoadipate. L-2-Aminoadipate + 2-Oxoglutarate <=> 2-Oxoadipate + L-Glutamate (R01939, EC 2.6.1.39). Catalysed by kynurenine/2-aminoadipate aminotransferase: Aadat (101832461).
  Glycine <=> L-Serine. 5,10-Methylenetetrahydrofolate + Glycine + H2O <=> Tetrahydrofolate + L-Serine (R00945, EC 2.1.2.1). Catalysed by glycine hydroxymethyltransferase: Shmt2 (101833272), Shmt1 (101839448).
  L-Serine <=> Hydroxypyruvate. L-Serine + Glyoxylate <=> Hydroxypyruvate + Glycine (R00588, EC 2.6.1.45). Catalysed by alanine-glyoxylate transaminase / serine-glyoxylate transaminase / serine-pyruvate transaminase: Agxt (101836461).
  Hydroxypyruvate <=> D-Glycerate. D-Glycerate + NAD+ <=> Hydroxypyruvate + NADH + H+ (R01388, EC 1.1.1.81). Catalysed by glyoxylate/hydroxypyruvate reductase: Grhpr (101823575).
  D-Glycerate <=> 2-Phospho-D-glycerate. D-Glycerate + ATP <=> 2-Phospho-D-glycerate + ADP (R08572, EC 2.7.1.165). Catalysed by glycerate 2-kinase: Glyctk (101843061).
  2-Phospho-D-glycerate <=> Phosphoenolpyruvate. 2-Phospho-D-glycerate <=> Phosphoenolpyruvate + H2O (R00658, EC 4.2.1.11). Catalysed by enolase 1/2/3: 101824431, Eno1 (101829906), Eno3 (101839187), Eno2 (101844253).
  5-Carboxy-2-pentenoyl-CoA <=> (3S)-3-Hydroxyadipyl-CoA. 5-Carboxy-2-pentenoyl-CoA + H2O <=> (3S)-3-Hydroxyadipyl-CoA (R06942, EC 4.2.1.17). Catalysed by enoyl-CoA hydratase: Echs1; enoyl-CoA hydratase / 3-hydroxyacyl-CoA dehydrogenase / 3,2-trans-enoyl-CoA isomerase: Ehhadh; enoyl-CoA hydratase / long-chain 3-hydroxyacyl-CoA dehydrogenase: Hadha.
  (3S)-3-Hydroxyadipyl-CoA <=> 3-Oxoadipyl-CoA. (3S)-3-Hydroxyadipyl-CoA + NAD+ <=> 3-Oxoadipyl-CoA + NADH + H+ (R06941, EC 1.1.1.35). Catalysed by 3-hydroxyacyl-CoA dehydrogenase: Hadh; enoyl-CoA hydratase / 3-hydroxyacyl-CoA dehydrogenase / 3,2-trans-enoyl-CoA isomerase: Ehhadh.
  Oxaloacetate <=> L-Aspartate. L-Aspartate + 2-Oxoglutarate <=> Oxaloacetate + L-Glutamate (R00355, EC 2.6.1.1). Catalysed by aspartate aminotransferase, cytoplasmic: Got1l1 (101824766), Got1 (101840215); aspartate aminotransferase, mitochondrial: Got2 (101834566).
  Pyruvate <=> L-Alanine. L-Alanine + 2-Oxoglutarate <=> Pyruvate + L-Glutamate (R00258, EC 2.6.1.2). Catalysed by alanine transaminase: Gpt2 (101822681), Gpt (101842664).
  Acetate <=> Acetyl-CoA. ATP + Acetate + CoA <=> AMP + Diphosphate + Acetyl-CoA (R00235, EC 6.2.1.1). Catalysed by acetyl-CoA synthetase: Acss2 (101830110), Acss1 (101833505).
  Formate + Tetrahydrofolate <=> 10-Formyltetrahydrofolate. Tetrahydrofolate + Formate + ATP <=> ADP + Orthophosphate + 10-Formyltetrahydrofolate (R00943, EC 6.3.4.3). Catalysed by methylenetetrahydrofolate dehydrogenase (NADP+) / methenyltetrahydrofolate cyclohydrolase / formyltetrahydrofolate synthetase: Mthfd1 (101827588).
  10-Formyltetrahydrofolate <=> 5,10-Methenyltetrahydrofolate. 5,10-Methenyltetrahydrofolate + H2O <=> 10-Formyltetrahydrofolate + H+ (R01655, EC 3.5.4.9). Catalysed by methylenetetrahydrofolate dehydrogenase (NADP+) / methenyltetrahydrofolate cyclohydrolase / formyltetrahydrofolate synthetase: Mthfd1.
  5,10-Methenyltetrahydrofolate <=> 5,10-Methylenetetrahydrofolate. 5,10-Methylenetetrahydrofolate + NADP+ <=> 5,10-Methenyltetrahydrofolate + NADPH (R01220, EC 1.5.1.5). Catalysed by methylenetetrahydrofolate dehydrogenase (NADP+) / methenyltetrahydrofolate cyclohydrolase / formyltetrahydrofolate synthetase: Mthfd1.
  (2R)-3-Sulfolactate <=> 3-Sulfopyruvate. (2R)-3-Sulfolactate + NAD+ <=> 3-Sulfopyruvate + NADH + H+ (R07136, EC 1.1.1.37). Catalysed by malate dehydrogenase: Mdh1; malate dehydrogenase: Mdh2.
  3-Oxopropanoate <=> Acetyl-CoA. 3-Oxopropanoate + CoA + NAD+ <=> Acetyl-CoA + CO2 + NADH + H+ (R00705, EC 1.2.1.18, 1.2.1.27). Catalysed by malonate-semialdehyde dehydrogenase (acetylating) / methylmalonate-semialdehyde dehydrogenase: Aldh6a1 (101836416).
  3-Oxopropanoate <=> Acetyl-CoA. 3-Oxopropanoate + CoA + NADP+ <=> Acetyl-CoA + CO2 + NADPH + H+ (R00706, EC 1.2.1.18). Catalysed by malonate-semialdehyde dehydrogenase (acetylating) / methylmalonate-semialdehyde dehydrogenase: Aldh6a1.
  Glycerone <=> Glycerone phosphate. ATP + Glycerone <=> ADP + Glycerone phosphate (R01011, EC 2.7.1.29). Catalysed by triose/dihydroxyacetone kinase / FAD-AMP lyase (cyclizing): Tkfc (101840859).
  D-Fructose 6-phosphate <=> D-Fructose 1,6-bisphosphate. ATP + D-Fructose 6-phosphate <=> ADP + D-Fructose 1,6-bisphosphate (R00756, EC 2.7.1.11). Catalysed by 6-phosphofructokinase 1: Pfkm (101830760), Pfkl (101832271), Pfkp (101840180).
  (S)-Malate <=> Pyruvate + CO2. (S)-Malate + NADP+ <=> Pyruvate + CO2 + NADPH + H+ (R00216, EC 1.1.1.40). Catalysed by malate dehydrogenase (oxaloacetate-decarboxylating)(NADP+): Me1 (101831851), Me3 (101837157).
  Sulfate <=> Adenylyl sulfate. ATP + Sulfate <=> Diphosphate + Adenylyl sulfate (R00529, EC 2.7.7.4). Catalysed by 3'-phosphoadenosine 5'-phosphosulfate synthase: Papss2 (101825002), Papss1 (101844763).
  Adenylyl sulfate <=> 3'-Phosphoadenylyl sulfate. ATP + Adenylyl sulfate <=> ADP + 3'-Phosphoadenylyl sulfate (R00509, EC 2.7.1.25). Catalysed by 3'-phosphoadenosine 5'-phosphosulfate synthase: Papss2, Papss1.
  Acetaldehyde <=> Acetate. Acetaldehyde + NAD+ + H2O <=> Acetate + NADH + H+ (R00710, EC 1.2.1.3). Catalysed by aldehyde dehydrogenase (NAD+): Aldh3a2 (101827997), Aldh2 (101831877), Aldh1b1 (101842889); aldehyde dehydrogenase family 9 member A1: Aldh9a1 (101838319); aldehyde dehydrogenase family 7 member A1: Aldh7a1 (101822560).
  Acetaldehyde <=> Acetate. Acetaldehyde + NADP+ + H2O <=> Acetate + NADPH + H+ (R00711, EC 1.2.1.5). Catalysed by aldehyde dehydrogenase (NAD(P)+): 101832760, Aldh3a1 (101837223), Aldh3b1 (101842109).
  Ethylene oxide <=> Ethylene glycol. Ethylene oxide + H2O <=> Ethylene glycol (R05842, EC 3.3.2.10). Catalysed by soluble epoxide hydrolase / lipid-phosphate phosphatase: Ephx2 (101836372).
  Glycolate <=> Glyoxylate. Glycolate + NADP+ <=> Glyoxylate + NADPH + H+ (R00465, EC 1.1.1.79). Catalysed by glyoxylate/hydroxypyruvate reductase: Grhpr.
  Glycolate <=> Glyoxylate. Glycolate + Oxygen <=> Glyoxylate + Hydrogen peroxide (R00475, EC 1.1.3.15). Catalysed by (S)-2-hydroxy-acid oxidase: Hao1 (101833920), Hao2 (121142215).
  Succinate <=> Succinyl-CoA. ITP + Succinate + CoA <=> IDP + Orthophosphate + Succinyl-CoA (R00727, EC 6.2.1.4). Catalysed by succinyl-CoA synthetase alpha subunit: Suclg1 (101826817); succinyl-CoA synthetase beta subunit: Sucla2 (101834007), Suclg2 (101844458).
  Fumarate + Acetoacetate <=> 4-Fumarylacetoacetate. Acetoacetate + Fumarate <=> 4-Fumarylacetoacetate + H2O (R01364, EC 3.7.1.2). Catalysed by fumarylacetoacetase: Fah (101841280).
  Pyruvate <=> Phosphoenolpyruvate. ATP + Pyruvate <=> ADP + Phosphoenolpyruvate (R00200, EC 2.7.1.40). Catalysed by pyruvate kinase: Pkm (101836437).
  Pyruvate <=> Acetyl-CoA. Pyruvate + CoA + NAD+ <=> Acetyl-CoA + CO2 + NADH + H+ (R00209, EC 1.2.1.104). Catalysed by pyruvate dehydrogenase E1 component subunit alpha: Pdha2 (101826990), Pdha1 (101830244); pyruvate dehydrogenase E1 component subunit beta: Pdhb (101844675); dihydrolipoyl dehydrogenase: Dld (101831240); pyruvate dehydrogenase E2 component (dihydrolipoyllysine-residue acetyltransferase): Dlat (101836522).
  Succinate semialdehyde <=> Succinate. Succinate semialdehyde + NAD+ + H2O <=> Succinate + NADH + H+ (R00713, EC 1.2.1.24). Catalysed by succinate-semialdehyde dehydrogenase: Aldh5a1 (101826237).
  Oxaloacetate <=> Phosphoenolpyruvate. GTP + Oxaloacetate <=> GDP + Phosphoenolpyruvate + CO2 (R00431, EC 4.1.1.32). Catalysed by phosphoenolpyruvate carboxykinase (GTP): Pck1 (101831496), Pck2 (101834675).
  Oxaloacetate <=> Phosphoenolpyruvate. ITP + Oxaloacetate <=> IDP + Phosphoenolpyruvate + CO2 (R00726, EC 4.1.1.32). Catalysed by phosphoenolpyruvate carboxykinase (GTP): Pck1, Pck2.
  L-Glutamate <=> 2-Oxoglutarate. L-Glutamate + NAD+ + H2O <=> 2-Oxoglutarate + Ammonia + NADH + H+ (R00243, EC 1.4.1.3). Catalysed by glutamate dehydrogenase (NAD(P)+): Glud1.
  2-Oxoglutarate <=> Succinyl-CoA. 2-Oxoglutarate + CoA + NAD+ <=> Succinyl-CoA + CO2 + NADH + H+ (R08549, EC 1.2.1.105). Catalysed by 2-oxoglutarate dehydrogenase E1 component: Ogdhl (101830451), Ogdh (101835907); dihydrolipoyl dehydrogenase: Dld; 2-oxoglutarate dehydrogenase E2 component (dihydrolipoamide succinyltransferase): Dlst (101833467).
  L-Glutamate <=> 4-Aminobutanoate. L-Glutamate <=> 4-Aminobutanoate + CO2 (R00261, EC 4.1.1.15). Catalysed by glutamate decarboxylase: Gad2 (101835971), Gad1 (101841851).
  4-Aminobutanoate <=> Succinate semialdehyde. 4-Aminobutanoate + 2-Oxoglutarate <=> Succinate semialdehyde + L-Glutamate (R01648, EC 2.6.1.19). Catalysed by 4-aminobutyrate aminotransferase / (S)-3-amino-2-methylpropionate transaminase: Abat (101822430).
  L-Glutamate <=> L-Glutamyl-tRNA(Glu). tRNA(Glu) + L-Glutamate + ATP <=> L-Glutamyl-tRNA(Glu) + Diphosphate + AMP (R05578, EC 6.1.1.17). Catalysed by glutamyl-tRNA synthetase: Ears2 (101825524); bifunctional glutamyl/prolyl-tRNA synthetase: Eprs1 (101831698).
  5-Aminolevulinate <=> Porphobilinogen. 2 5-Aminolevulinate <=> Porphobilinogen + 2 H2O (R00036, EC 4.2.1.24). Catalysed by porphobilinogen synthase: Alad (101826971).
  Porphobilinogen <=> Hydroxymethylbilane. 4 Porphobilinogen + H2O <=> Hydroxymethylbilane + 4 Ammonia (R00084, EC 2.5.1.61). Catalysed by hydroxymethylbilane synthase: Hmbs (101829601).
  Hydroxymethylbilane <=> Uroporphyrinogen III. Hydroxymethylbilane <=> Uroporphyrinogen III + H2O (R03165, EC 4.2.1.75). Catalysed by uroporphyrinogen-III synthase: Uros (101832238).
  Isocitrate <=> 2-Oxoglutarate. Isocitrate + NAD+ <=> 2-Oxoglutarate + CO2 + NADH + H+ (R00709, EC 1.1.1.41). Catalysed by isocitrate dehydrogenase (NAD+): Idh3g (101834690), 101835451, Idh3a (101838042), Idh3b (101840901).
  3-Phospho-D-glycerate <=> 3-Phosphonooxypyruvate. 3-Phospho-D-glycerate + NAD+ <=> 3-Phosphonooxypyruvate + NADH + H+ (R01513, EC 1.1.1.95). Catalysed by D-3-phosphoglycerate dehydrogenase / 2-oxoglutarate reductase: Phgdh (101835811).
  D-Ribose 5-phosphate <=> 5-Phospho-alpha-D-ribose 1-diphosphate. ATP + D-Ribose 5-phosphate <=> AMP + 5-Phospho-alpha-D-ribose 1-diphosphate (R01049, EC 2.7.6.1). Catalysed by ribose-phosphate pyrophosphokinase: Prps1 (101828030), Prps1l1 (101829538), Prps2 (101839656).
  L-Pipecolate <=> (S)-2,3,4,5-Tetrahydropyridine-2-carboxylate. L-Pipecolate + Oxygen <=> (S)-2,3,4,5-Tetrahydropyridine-2-carboxylate + Hydrogen peroxide (R02204, EC 1.5.3.7). Catalysed by sarcosine oxidase / L-pipecolate oxidase: Pipox (101828650).
  L-2-Aminoadipate 6-semialdehyde <=> L-2-Aminoadipate. L-2-Aminoadipate 6-semialdehyde + NAD+ + H2O <=> L-2-Aminoadipate + NADH + H+ (R03102, EC 1.2.1.31). Catalysed by aldehyde dehydrogenase family 7 member A1: Aldh7a1.
  L-2-Aminoadipate 6-semialdehyde <=> L-2-Aminoadipate. L-2-Aminoadipate 6-semialdehyde + NADP+ + H2O <=> L-2-Aminoadipate + NADPH + H+ (R03103, EC 1.2.1.31). Catalysed by aldehyde dehydrogenase family 7 member A1: Aldh7a1.
  L-Serine <=> 5,10-Methylenetetrahydromethanopterin. L-Serine + 5,6,7,8-Tetrahydromethanopterin <=> 5,10-Methylenetetrahydromethanopterin + Glycine + H2O (R09099, EC 2.1.2.1). Catalysed by glycine hydroxymethyltransferase: Shmt2, Shmt1.
  2-Phospho-D-glycerate <=> 3-Phospho-D-glycerate (R01518, EC 5.4.2.11). Catalysed by 2,3-bisphosphoglycerate-dependent phosphoglycerate mutase: Pgam2 (101824939), Pgam1 (101838267), 121133188, 121140902; bisphosphoglycerate/phosphoglycerate mutase: Bpgm (101840847).
  alpha-D-Glucose 6-phosphate <=> beta-D-Fructose 6-phosphate (R02740, EC 5.3.1.9). Catalysed by glucose-6-phosphate isomerase: Gpi.
  Homogentisate <=> 4-Maleylacetoacetate. Homogentisate + Oxygen <=> 4-Maleylacetoacetate (R02519, EC 1.13.11.5). Catalysed by homogentisate 1,2-dioxygenase: Hgd (101844550).
  4-Maleylacetoacetate <=> 4-Fumarylacetoacetate (R03181, EC 5.2.1.2). Catalysed by maleylacetoacetate isomerase: Gstz1 (101839269).
  3-Fumarylpyruvate <=> Fumarate + Pyruvate. 3-Fumarylpyruvate + H2O <=> Fumarate + Pyruvate (R01085, EC 3.7.1.5). Catalysed by acylpyruvate hydrolase: Fahd1 (101836062).
  Gentisate aldehyde <=> 2,5-Dihydroxybenzoate. 2,5-Dihydroxybenzoate + Hydrogen peroxide <=> Gentisate aldehyde + Oxygen + H2O (R02657, EC 1.2.3.1). Catalysed by aldehyde oxidase: 101823275, 101823544, 101823809, 101842897.
  S-(Hydroxymethyl)glutathione <=> S-Formylglutathione. S-(Hydroxymethyl)glutathione + NAD+ <=> S-Formylglutathione + NADH + H+ (R06983, EC 1.1.1.284). Catalysed by S-(hydroxymethyl)glutathione dehydrogenase / alcohol dehydrogenase: 101844855.
  S-Formylglutathione <=> Formate. S-Formylglutathione + H2O <=> Formate + Glutathione (R00527, EC 3.1.2.12). Catalysed by S-formylglutathione hydrolase: Esd (101833499).
  5-Methyltetrahydrofolate <=> 5,10-Methylenetetrahydrofolate. 5-Methyltetrahydrofolate + NADP+ <=> 5,10-Methylenetetrahydrofolate + NADPH + H+ (R01224, EC 1.5.1.53). Catalysed by methylenetetrahydrofolate reductase (NADPH): Mthfr (101832815).
  D-Gluconic acid <=> 6-Phospho-D-gluconate. ATP + D-Gluconic acid <=> ADP + 6-Phospho-D-gluconate (R01737, EC 2.7.1.12). Catalysed by gluconokinase: Idnk (101832206).
  Xanthine <=> Urate. Xanthine + NAD+ + H2O <=> Urate + NADH + H+ (R02103, EC 1.17.1.4). Catalysed by xanthine dehydrogenase/oxidase: Xdh (101831049).
  Urate <=> 5-Hydroxyisourate. Urate + Oxygen + H2O <=> 5-Hydroxyisourate + Hydrogen peroxide (R02106, EC 1.7.3.3). Catalysed by urate oxidase: 101827959.
  5-Hydroxyisourate <=> 5-Hydroxy-2-oxo-4-ureido-2,5-dihydro-1H-imidazole-5-carboxylate. 5-Hydroxyisourate + H2O <=> 5-Hydroxy-2-oxo-4-ureido-2,5-dihydro-1H-imidazole-5-carboxylate (R06601, EC 3.5.2.17). Catalysed by 5-hydroxyisourate hydrolase: 101843172.
  Allantoate <=> (S)-Ureidoglycolate + Urea. Allantoate + H2O <=> (S)-Ureidoglycolate + Urea (R02422, EC 3.5.3.4). Catalysed by allantoicase: Allc (101837010).
  Ammonia <=> L-Glutamine. ATP + L-Glutamate + Ammonia <=> ADP + Orthophosphate + L-Glutamine (R00253, EC 6.3.1.2). Catalysed by glutamine synthetase: Glul (101825830).
  1,3,7-Trimethyluric acid <=> 3,6,8-Trimethylallantoin. 1,3,7-Trimethyluric acid + Oxygen + 2 H2O <=> 3,6,8-Trimethylallantoin + CO2 + Hydrogen peroxide (R07981, EC 1.7.3.3). Catalysed by urate oxidase: 101827959.
  3'-Phosphoadenylyl sulfate <=> Adenylyl sulfate. 3'-Phosphoadenylyl sulfate + H2O <=> Adenylyl sulfate + Orthophosphate (R00508, EC 3.1.3.7). Catalysed by 3'(2'), 5'-bisphosphate nucleotidase: Bpnt1 (101836393); Golgi-resident PAP phosphatase: Bpnt2 (101823882).
  Sulfite <=> Sulfate. Sulfite + Oxygen + H2O <=> Sulfate + Hydrogen peroxide (R00533, EC 1.8.3.1). Catalysed by sulfite oxidase: Suox (101823046).
  Hydrogen sulfide <=> S-Sulfanylglutathione. Hydrogen sulfide + Glutathione + Quinone <=> S-Sulfanylglutathione + Hydroquinone (R11929, EC 1.8.5.8). Catalysed by eukaryotic sulfide quinone oxidoreductase: Sqor (101840530).
  S-Sulfanylglutathione <=> Sulfite. S-Sulfanylglutathione + Oxygen + H2O <=> Glutathione + Sulfite (R08678, EC 1.13.11.18). Catalysed by sulfur dioxygenase: Ethe1 (110339335).
  Methanethiol <=> Hydrogen sulfide. Methanethiol + Oxygen + H2O <=> Hydrogen sulfide + Formaldehyde + Hydrogen peroxide (R01851, EC 1.8.3.4). Catalysed by methanethiol oxidase: 106023276, 106023278.
  Thiosulfate <=> Sulfite. Thiosulfate + Cyanide ion <=> Sulfite + Thiocyanate (R01931, EC 2.8.1.1). Catalysed by thiosulfate/3-mercaptopyruvate sulfurtransferase: Tst (101830667), Mpst (101830937).
  Carbamoyl phosphate <=> Ammonia + CO2. 2 ATP + Ammonia + CO2 + H2O <=> 2 ADP + Orthophosphate + Carbamoyl phosphate (R00149, EC 6.3.4.16). Catalysed by carbamoyl-phosphate synthase (ammonia): Cps1 (101832270).
  D-Glucose 1-phosphate <=> UDP-glucose. UTP + D-Glucose 1-phosphate <=> Diphosphate + UDP-glucose (R00289, EC 2.7.7.9). Catalysed by UTP--glucose-1-phosphate uridylyltransferase: Ugp2 (101833746).
  UDP-glucose <=> UDP-glucuronate. UDP-glucose + H2O + 2 NAD+ <=> UDP-glucuronate + 2 NADH + 2 H+ (R00286, EC 1.1.1.22). Catalysed by UDPglucose 6-dehydrogenase: Ugdh (101836718).
  O-Phospho-L-serine <=> L-Serine. O-Phospho-L-serine + H2O <=> L-Serine + Orthophosphate (R00582, EC 3.1.3.3). Catalysed by phosphoserine phosphatase: Psph (101835185).
  Ethanol <=> Acetaldehyde. Ethanol + NADP+ <=> Acetaldehyde + NADPH + H+ (R00746, EC 1.1.1.2). Catalysed by alcohol dehydrogenase (NADP+): Akr1a1 (101830331).
  Ethanol <=> Acetaldehyde. Ethanol + NAD+ <=> Acetaldehyde + NADH + H+ (R00754, EC 1.1.1.1). Catalysed by S-(hydroxymethyl)glutathione dehydrogenase / alcohol dehydrogenase: 101844855.
  D-Fructose <=> D-Fructose 1-phosphate. ATP + D-Fructose <=> ADP + D-Fructose 1-phosphate (R00866, EC 2.7.1.3). Catalysed by ketohexokinase: Khk (101841804).
  D-Fructose 1-phosphate <=> Glycerone phosphate. D-Fructose 1-phosphate <=> Glycerone phosphate + D-Glyceraldehyde (R02568, EC 4.1.2.13). Catalysed by fructose-bisphosphate aldolase, class I: Aldoc, Aldob, 101835270, Aldoa.
  alpha-D-Glucose <=> beta-D-Glucose (R01602, EC 5.1.3.3). Catalysed by aldose 1-epimerase: Galm (101841079).
  D-Glucono-1,5-lactone <=> D-Gluconic acid. D-Glucono-1,5-lactone + H2O <=> D-Gluconic acid (R01519, EC 3.1.1.17). Catalysed by gluconolactonase: Rgn (101828858), 106022119.
  beta-D-Glucose <=> beta-D-Glucose 6-phosphate. ATP + beta-D-Glucose <=> ADP + beta-D-Glucose 6-phosphate (R01600, EC 2.7.1.1, 2.7.1.2). Catalysed by hexokinase: Hk3 (101825158), Hk2 (101831511), Hkdc1 (101839646), Hk1 (101839911); glucokinase: Gck (101839629).
  beta-D-Glucose <=> beta-D-Glucose 6-phosphate. beta-D-Glucose + ADP <=> beta-D-Glucose 6-phosphate + AMP (R09086, EC 2.7.1.147). Catalysed by ADP-dependent glucokinase: Adpgk (101834000).
  alpha-D-Glucose <=> alpha-D-Glucose 6-phosphate. ATP + alpha-D-Glucose <=> ADP + alpha-D-Glucose 6-phosphate (R01786, EC 2.7.1.1, 2.7.1.2). Catalysed by hexokinase: Hk3, Hk2, Hkdc1, Hk1; glucokinase: Gck.
  alpha-D-Glucose <=> alpha-D-Glucose 6-phosphate. alpha-D-Glucose + ADP <=> alpha-D-Glucose 6-phosphate + AMP (R09085, EC 2.7.1.147). Catalysed by ADP-dependent glucokinase: Adpgk.
  D-Glucose 1-phosphate <=> alpha-D-Glucose 6-phosphate (R00959, EC 5.4.2.2). Catalysed by phosphoglucomutase: Pgm1 (101835247); phosphoglucomutase / phosphopentomutase: Pgm2 (101837791).
  Butanoyl-CoA <=> Crotonoyl-CoA. Butanoyl-CoA + FAD <=> FADH2 + Crotonoyl-CoA (R01175, EC 1.3.8.1). Catalysed by butyryl-CoA dehydrogenase: Acads (101830179).
  Benzoyl phosphate <=> Benzoate. Benzoyl phosphate + H2O <=> Benzoate + Orthophosphate (R01421, EC 3.6.1.7). Catalysed by acylphosphatase: Acyp1 (101832686), Acyp2 (106021157).
  Pyridoxal <=> 4-Pyridoxate. Pyridoxal + Oxygen + H2O <=> 4-Pyridoxate + Hydrogen peroxide (R01709, EC 1.2.3.1). Catalysed by aldehyde oxidase: 101823275, 101823544, 101823809, 101842897.
  Pyridoxamine <=> Pyridoxal. Pyridoxamine + H2O + Oxygen <=> Pyridoxal + Ammonia + Hydrogen peroxide (R01710, EC 1.4.3.5). Catalysed by pyridoxamine 5'-phosphate oxidase: Pnpo (101833423).
  Pyridoxine <=> Pyridoxal. Pyridoxine + Oxygen <=> Pyridoxal + Hydrogen peroxide (R01711, EC 1.4.3.5). Catalysed by pyridoxamine 5'-phosphate oxidase: Pnpo.
  L-Threonine <=> Glycine. L-Threonine <=> Glycine + Acetaldehyde (R00751, EC 4.1.2.48). Catalysed by threonine aldolase: 101842867.
  (S)-Lactate <=> Pyruvate. (S)-Lactate + NAD+ <=> Pyruvate + NADH + H+ (R00703, EC 1.1.1.27). Catalysed by L-lactate dehydrogenase: Ldhal6b (101830866), 101831021, Ldhb (101833412), 101836091, 101841250, 121133825, 121137190.
  epsilon-Caprolactone <=> 6-Hydroxyhexanoic acid. epsilon-Caprolactone + H2O <=> 6-Hydroxyhexanoic acid (R03751, EC 3.1.1.17). Catalysed by gluconolactonase: Rgn, 106022119.
  6-Hydroxyhexanoic acid <=> Adipate semialdehyde. 6-Hydroxyhexanoic acid + NADP+ <=> Adipate semialdehyde + NADPH + H+ (R05231, EC 1.1.1.2). Catalysed by alcohol dehydrogenase (NADP+): Akr1a1.
  3-Hydroxy-3-(4-methylpent-3-en-1-yl)glutaryl-CoA <=> 7-Methyl-3-oxo-6-octenoyl-CoA. 3-Hydroxy-3-(4-methylpent-3-en-1-yl)glutaryl-CoA <=> 7-Methyl-3-oxo-6-octenoyl-CoA + Acetate (R08090, EC 4.1.3.4). Catalysed by hydroxymethylglutaryl-CoA lyase: Hmgcll1 (101824173), Hmgcl (101834965).
  3-Hydroxy-5-methylhex-4-enoyl-CoA <=> 5-Methyl-3-oxo-4-hexenoyl-CoA. 3-Hydroxy-5-methylhex-4-enoyl-CoA + NAD+ <=> 5-Methyl-3-oxo-4-hexenoyl-CoA + NADH + H+ (R08094, EC 1.1.1.35). Catalysed by 3-hydroxyacyl-CoA dehydrogenase: Hadh.
  O-Phospho-L-serine <=> 3-Phosphonooxypyruvate. O-Phospho-L-serine + 2-Oxoglutarate <=> 3-Phosphonooxypyruvate + L-Glutamate (R04173, EC 2.6.1.52). Catalysed by phosphoserine aminotransferase: Psat1 (101836566).
  Protoanemonin <=> cis-Acetylacrylate. Protoanemonin + H2O <=> cis-Acetylacrylate (R05510, EC 3.1.1.45). Catalysed by carboxymethylenebutenolidase: Cmbl (101839786).
  cis-4-Carboxymethylenebut-2-en-4-olide <=> 2-Maleylacetate. cis-4-Carboxymethylenebut-2-en-4-olide + H2O <=> 2-Maleylacetate (R03893, EC 3.1.1.45). Catalysed by carboxymethylenebutenolidase: Cmbl.
  Chloroacetaldehyde <=> Chloroacetic acid. Chloroacetaldehyde + NAD+ + H2O <=> Chloroacetic acid + NADH + H+ (R05286, EC 1.2.1.3). Catalysed by aldehyde dehydrogenase (NAD+): Aldh3a2, Aldh2, Aldh1b1.
  trans-3-Chloro-2-propene-1-ol <=> trans-3-Chloroallyl aldehyde. trans-3-Chloro-2-propene-1-ol + NAD+ <=> trans-3-Chloroallyl aldehyde + NADH + H+ (R05233, EC 1.1.1.1). Catalysed by S-(hydroxymethyl)glutathione dehydrogenase / alcohol dehydrogenase: 101844855.
  trans-3-Chloroallyl aldehyde <=> trans-3-Chloroacrylic acid. trans-3-Chloroallyl aldehyde + H2O <=> trans-3-Chloroacrylic acid + 2 H+ (R05237, EC 1.2.1.3). Catalysed by aldehyde dehydrogenase (NAD+): Aldh3a2, Aldh2, Aldh1b1.
  cis-3-Chloro-2-propene-1-ol <=> cis-3-Chloroallyl aldehyde. cis-3-Chloro-2-propene-1-ol + NAD+ <=> cis-3-Chloroallyl aldehyde + NADH + H+ (R05234, EC 1.1.1.1). Catalysed by S-(hydroxymethyl)glutathione dehydrogenase / alcohol dehydrogenase: 101844855.
  cis-3-Chloroallyl aldehyde <=> cis-3-Chloroacrylic acid. cis-3-Chloroallyl aldehyde + H2O <=> cis-3-Chloroacrylic acid + 2 H+ (R05238, EC 1.2.1.3). Catalysed by aldehyde dehydrogenase (NAD+): Aldh3a2, Aldh2, Aldh1b1.
  Phenylacetaldehyde <=> Phenylacetic acid. Phenylacetaldehyde + NAD+ + H2O <=> Phenylacetic acid + NADH + H+ (R02536, EC 1.2.1.5). Catalysed by aldehyde dehydrogenase (NAD(P)+): 101832760, Aldh3a1, Aldh3b1.
  Phenylacetaldehyde <=> Phenylacetic acid. Phenylacetaldehyde + NADP+ + H2O <=> Phenylacetic acid + NADPH + H+ (R02537, EC 1.2.1.5). Catalysed by aldehyde dehydrogenase (NAD(P)+): 101832760, Aldh3a1, Aldh3b1.
  cis-2-Chloro-4-carboxymethylenebut-2-en-1,4-olide <=> 2-Chloromaleylacetate. cis-2-Chloro-4-carboxymethylenebut-2-en-1,4-olide + H2O <=> 2-Chloromaleylacetate (R05511, EC 3.1.1.45). Catalysed by carboxymethylenebutenolidase: Cmbl.
  trans-4-Carboxymethylenebut-2-en-4-olide <=> 2-Maleylacetate. trans-4-Carboxymethylenebut-2-en-4-olide + H2O <=> 2-Maleylacetate (R06838, EC 3.1.1.45). Catalysed by carboxymethylenebutenolidase: Cmbl.
  2,5-Dichloro-carboxymethylenebut-2-en-4-olide <=> 2,5-Dichloro-4-oxohex-2-enedioate. 2,5-Dichloro-carboxymethylenebut-2-en-4-olide + H2O <=> 2,5-Dichloro-4-oxohex-2-enedioate (R06835, EC 3.1.1.45). Catalysed by carboxymethylenebutenolidase: Cmbl.
  1-Hydroxymethylnaphthalene <=> 1-Naphthaldehyde. 1-Hydroxymethylnaphthalene + NAD+ <=> 1-Naphthaldehyde + NADH + H+ (R06917, EC 1.1.1.1). Catalysed by S-(hydroxymethyl)glutathione dehydrogenase / alcohol dehydrogenase: 101844855.
  (2-Naphthyl)methanol <=> 2-Naphthaldehyde. (2-Naphthyl)methanol + NAD+ <=> 2-Naphthaldehyde + NADH + H+ (R06927, EC 1.1.1.1). Catalysed by S-(hydroxymethyl)glutathione dehydrogenase / alcohol dehydrogenase: 101844855.
  2,4-Diamino-6-nitrotoluene <=> 4-Acetamido-2-amino-6-nitrotoluene. 2,4-Diamino-6-nitrotoluene + Acetyl-CoA <=> 4-Acetamido-2-amino-6-nitrotoluene + CoA (R08036, EC 2.3.1.5). Catalysed by arylamine N-acetyltransferase: Nat1 (101840278), Nat2 (101840555).
  5-Fluoromuconolactone <=> 2-Maleylacetate. 5-Fluoromuconolactone + H2O <=> 2-Maleylacetate + Hydrofluoric acid (R08120, EC 3.1.1.45). Catalysed by carboxymethylenebutenolidase: Cmbl.
  4-Fluoromuconolactone <=> 2-Maleylacetate. 4-Fluoromuconolactone + H2O <=> 2-Maleylacetate + Hydrofluoric acid (R08121, EC 3.1.1.45). Catalysed by carboxymethylenebutenolidase: Cmbl.
  L-Fuconate <=> 2-Dehydro-3-deoxy-L-fuconate. L-Fuconate <=> 2-Dehydro-3-deoxy-L-fuconate + H2O (R03688, EC 4.2.1.68). Catalysed by L-fuconate dehydratase: Enosf1 (101829719).
  2,3,5-Trichlorodienelactone <=> 2,3,5-Trichloromaleylacetate. 2,3,5-Trichlorodienelactone + H2O <=> 2,3,5-Trichloromaleylacetate (R09136, EC 3.1.1.45). Catalysed by carboxymethylenebutenolidase: Cmbl.
  3-Chloro-2-methyldienelactone <=> 3-Chloro-2-methylmaleylacetate. 3-Chloro-2-methyldienelactone + H2O <=> 3-Chloro-2-methylmaleylacetate (R09220, EC 3.1.1.45). Catalysed by carboxymethylenebutenolidase: Cmbl.
  2-Chloro-5-methyl-cis-dienelactone <=> 2-Chloro-5-methylmaleylacetate. 2-Chloro-5-methyl-cis-dienelactone + H2O <=> 2-Chloro-5-methylmaleylacetate (R09222, EC 3.1.1.45). Catalysed by carboxymethylenebutenolidase: Cmbl.

Other genes on the map:
  Amacr (101840671): alpha-methylacyl-CoA racemase isoform X1 [K01796; EC 5.1.99.4]
  Fuom (101824646): fucose mutarotase isoform X3 [K02431; EC 5.1.3.29]
  Pdhx (101825621): dihydrolipoamide dehydrogenase-binding protein of pyruvate dehydrogenase complex [K13997]

This pathway is Microbial metabolism in diverse environments - Mesocricetus auratus (golden hamster).
KEGG pathway maua01120
Class: Pathway map

Modules complete in this genome:
  Pentose phosphate pathway (Pentose phosphate cycle) (M00004)
  Pentose phosphate pathway, oxidative phase, glucose-6P => ribulose-5P (M00006)
  Pentose phosphate pathway, non-oxidative phase, fructose-6P => ribose-5P (M00007)
